Faecimonas_sp017886705_corn_gapFilled_adapted (ParkinsonLab/Chicken_microbiome): D-galactose degradation I (Leloir pathway)
Organism: an organism or community that the file does not name
8 reactions and 3 genes.

reaction | equation | compartment | EC | gene rule | PMID
UDPglucose 4-epimerase | UDP-glucose <=> UDP-galactose | cytosol | 5.1.3.2 | k141_202_21183_22196 | -
UDP-N-acetyl-D-glucosamine 4-epimerase | UDP-N-acetylglucosamine <=> UDP-N-acetyl-D-galactosamine | cytosol | 5.1.3.2 | k141_202_21183_22196 | -
alpha-D-Glucose 1-phosphate 1,6-phosphomutase | Glucose-1-phosphate <=> D-glucose-6-phosphate | cytosol | 5.4.2.2, 2.7.5.1 | k141_201_268_1611 | -
D-Ribose 1,5-phosphomutase | Ribose 1-phosphate <=> ribose-5-phosphate | cytosol | 5.4.2.7, 2.7.5.6 | k141_170_7948_9108 or k141_201_268_1611 | -
dTDPglucose 4-epimerase | dTDPglucose <=> dTDP-galactose | cytosol | 5.1.3.2 | k141_202_21183_22196 | -
alpha-D-Hexose 1-phosphate 1,6-phosphomutase | alpha-D-Hexose 1-phosphate <=> alpha-D-Hexose 6-phosphate | cytosol | 5.4.2.2, 2.7.5.1 | k141_201_268_1611 | -
alpha-D-glucose 1,6-phosphomutase | Glucose-1-phosphate <=> beta-D-Glucose 6-phosphate | cytosol | 5.4.2.2, 2.7.5.1 | k141_201_268_1611 | -
D-Ribose 1,5-phosphomutase | Ribose 1-phosphate <=> alpha-D-Ribose 5-phosphate | cytosol | 5.4.2.7, 2.7.5.6 | k141_170_7948_9108 or k141_201_268_1611 | -

Genes: k141_202_21183_22196, k141_201_268_1611, k141_170_7948_9108